SRR9205911.asm1 (Gibbons-Lab/2021_microbiome_course_data): Purine metabolism (De novo)
Organism: an organism or community that the file does not name
3 reactions and 4 genes.
The model file names no subsystems; reactions are grouped by the subsystem or pathway that their identifiers have in BiGG, VMH, KEGG or MetaCyc, so a group may be only a fragment of its pathway.

reaction | equation | compartment | EC | gene rule | PMID
PPRGL: Phosphoribosylamine---glycine ligase | ATP + Glycine + 5-Phospho-beta-D-ribosylamine ⇌ ADP + N1-(5-Phospho-D-ribosyl)glycinamide + H+ + Phosphate | cytosol | 6.3.4.13 | k141_14_21 | -
PRFGCL: Phosphoribosylformylglycinamidine cyclo-ligase | ATP + 2-(Formamido)-N1-(5-phospho-D-ribosyl)acetamidine → ADP + 5-amino-1-(5-phospho-D-ribosyl)imidazole + Phosphate + H+ | cytosol | 6.3.3.1 | k141_14_18 | -
AIRC1: Phosphoribosylaminoimidazole carboxylase  ATP dependent | 5-amino-1-(5-phospho-D-ribosyl)imidazole + ATP + CO2 + H2O → 5-amino-1-(5-phospho-D-ribosyl)imidazole-4-carboxylate + ADP + 2 H+ + Phosphate | cytosol | - | k141_14_13 and k141_14_14 | -